One subsystem of KBase model GCF_000090965.1, a genome-scale metabolic model of Buchnera aphidicola BCc: 3 reactions.
The model file names no subsystems; reactions are grouped by the subsystem or pathway that their identifiers have in BiGG, VMH, KEGG or MetaCyc, so a group may be only a fragment of its pathway.

- NADH + NH3 + H+ + 2-Amino-4-oxopentanoate → H2O + NAD + 2,4-Diaminopentanoate in the cytosol. D-threo-2,4-diaminopentanoate:NAD+ oxidoreductase (deaminating) (EC 1.4.1.12), no gene assigned.
- 2,4-Diaminopentanoate → D-Ornithine in the cytosol. D-Ornithine 4,5-aminomutase (EC 5.4.3.5), no gene assigned.
- D-Ornithine → Ornithine in the cytosol. ornithine racemase (EC 5.1.1.10, 5.1.1.12, 5.1.1.9), no gene assigned.

Subsystem: D-Arginine and D-ornithine metabolism